One subsystem of model_bp1 (SystemsBioinformatics/pub-data), a genome-scale metabolic model of an organism or community that the file does not name: 4 reactions and 10 genes.

- (S)-3-Hydroxy-3-methylglutaryl-CoA ⇌ Acetyl-CoA + Acetoacetate in the C 00001. R01360 ((S)-3-Hydroxy-3-methylglutaryl-CoA<=>Acetyl-CoA+Acetoacetate), encoded by BP3847 or BP3695 or BP0556.
- 2 Acetyl-CoA ⇌ CoA + Acetoacetyl-CoA in the C 00001. R00238 (2Acetyl-CoA<=>CoA+Acetoacetyl-CoA), encoded by BP2059 or BP0332 or BP0422 or BP0447 or BP2099.
- Acetoacetate + Succinyl-CoA ⇌ Succinate + Acetoacetyl-CoA in the C 00001. R00410 (Succinyl-CoA+Acetoacetate<=>Succinate+Acetoacetyl-CoA), encoded by BP2400.
- NAD+ + (R)-3-Hydroxybutanoate ⇌ H+ + NADH + Acetoacetate in the C 00001. R01361 ((R)-3-Hydroxybutanoate+NAD+<=>Acetoacetate+NADH+H+), encoded by BP0229.

Subsystem: Synthesis and degradation of ketone bodies